Exchange/demand reaction in Staphylococcus aureus subsp aureus USA300
Subsystem of AGORA2 Staphylococcus aureus subsp aureus USA300, a genome-scale metabolic model of Staphylococcus aureus subsp aureus USA300, version 2.01. It holds 184 reactions and 111 genes.

- ATP + Water → ADP + proton + hydrogenphosphate in the cytosol. Demand for ATP, Cytosolic, no gene assigned.
- → DNA replication in the cytosol. DNA replication, encoded by NRS_RS00065 and NRS_RS08550 and NRS_RS00060 and NRS_RS02610 and unknown gene and NRS_RS06410 and (NRS_RS11640 or NRS_RS02055) and NRS_RS06330 and NRS_RS09145 and NRS_RS02555 and NRS_RS10630 and NRS_RS10635 and NRS_RS08675 and unknown gene and NRS_RS08130 and NRS_RS06215 and NRS_RS07665 and NRS_RS07035 and NRS_RS00040 and NRS_RS00045 and NRS_RS07040 and NRS_RS08135 and NRS_RS09245.
- → Protein biosynthesis in the cytosol. Protein biosynthesis, encoded by NRS_RS12345 and NRS_RS12480 and NRS_RS12455 and NRS_RS12390 and unknown genes and NRS_RS08975 and NRS_RS12440 and NRS_RS08895 and NRS_RS00115 and NRS_RS12425 and NRS_RS06275 and NRS_RS12355 and NRS_RS02945 and NRS_RS12320 and NRS_RS10605 and NRS_RS15085 and NRS_RS02060 and NRS_RS12430 and NRS_RS02745 and NRS_RS12470 and (NRS_RS06925 or NRS_RS12415) and NRS_RS09135 and NRS_RS12400 and NRS_RS12445 and NRS_RS08965 and NRS_RS00085 and NRS_RS12405 and NRS_RS06540 and NRS_RS06115 and NRS_RS05755 and NRS_RS12315 and NRS_RS12465 and NRS_RS06365 and NRS_RS12460 and NRS_RS11765 and NRS_RS05040 and NRS_RS12395 and NRS_RS08670 and NRS_RS02640 and NRS_RS09565 and NRS_RS08825 and NRS_RS09345 and NRS_RS03370 and NRS_RS05810 and NRS_RS12385 and NRS_RS06445 and NRS_RS02875 and (NRS_RS02785 or NRS_RS02790) and NRS_RS09120 and NRS_RS09400 and (NRS_RS06920 or NRS_RS02915 or NRS_RS08495) and NRS_RS08615 and NRS_RS09030 and NRS_RS09115 and NRS_RS02890 and NRS_RS12420 and NRS_RS07570 and NRS_RS02935 and unknown gene and NRS_RS12365 and NRS_RS12450 and NRS_RS12475 and NRS_RS12485 and NRS_RS12360 and NRS_RS02980 and NRS_RS12410 and NRS_RS10615 and NRS_RS10610 and NRS_RS06235 and NRS_RS02050 and NRS_RS02975 and NRS_RS06350 and NRS_RS12435 and NRS_RS02950 and NRS_RS05815 and NRS_RS08890.
- → RNA transcription in the cytosol. RNA transcription, encoded by NRS_RS02960 and NRS_RS15080 and NRS_RS02965 and NRS_RS00150 and NRS_RS12350 and NRS_RS06505 and unknown gene and NRS_RS08545 and NRS_RS00145 and unknown gene and NRS_RS06325 and NRS_RS07585 and NRS_RS06360.
Boundary reactions, cytosol, leaves the system: 4-Hydroxy-benzyl alcohol; 5-deoxyribose; 5-Methylthio-D-ribose; S-Adenosyl-4-methylthio-2-oxobutanoate; Hydroquinone; Sodium; Biotin; 5-Deoxyadenosine; teichuronic acid (GlcA + GalNac, 45 repeating unit).
Boundary reactions, cytosol, both ways: 4,5-dihydroxy-2,3-pentanedione; Produced biomass; Peptidoglycan polymer (n-1 subunits); Sulfur.
Boundary reactions, extracellular space, both ways: 2-Oxobutanoate; 4-Amino-5-hydroxymethyl-2-methylpyrimidine; 5-Aminosalicylic Acid (Mesalamine); 7-Aminoclonazepam; Acetate; N-Acetyl-5-Aminosalicylic Acid; Acetaldehyde; N-acetyl-D-glucosamine; N-Acetylisoniazid; N-acetylneuraminate; (R)-Acetoin; Adenine; Adenosine; Adenosylcobalamin; 2-Oxoglutarate; D-alanine; L-alanine; L-alanyl-L-aspartate; L-alanyl-L-glutamine; L-alanyl-L-glutamate; L-alanylglycine; L-alanyl-L-histidine; L-alanyl-L-leucine; L-alanyl-L-threonine; 7-Amino Nitrozepam; L-arabinose; Arbutin; L-arginine; Arsenobetaine; arsenite; arsenate; L-aspartate; Biotin; benzoate; Benzamide; calcium(2+); Cob(I)alamin; Cadmium; L-cysteinylglycine; Chloramphenicol; Choline; Choline sulfate; Citrate; Chloride; Carbon dioxide; Co2+; L-Carnitine; crotonobetaine; Cu2+; L-cysteine; Cytidine; Clonazepam; 2-deoxyadenosine; Deoxycytidine; Gemcitabine; 2,2-Difluorodeoxyuridine; Deoxyguanosine; Diacetyl; Deoxyinosine; 2-deoxy-D-ribose; Deoxyuridine; Ethanol; formaldehyde; Fe2+; Fe3+; Ferrichrome; Folate; Formate; D-Fructose; L-Fucose 1-phosphate; D-Glucose 6-phosphate; D-Galactose; galactitol; D-Glucosamine; gamma-butyrobetaine; D-glucose; D-gluconate; L-glutamine; L-glutamate; Glycine; Glycyl-L-asparagine; Glycyl-L-aspartate; glycine betaine; Glycerol; Glycerol 3-phosphate; Gly-Cys; Glycyl-L-glutamine; Glycyl-L-glutamate; Glycylleucine; Glycyl-L-methionine; Glycylphenylalanine; Glycylproline; Glycyl-L-tyrosine; proton; Water; Hydrogen sulfide; Hg2+; L-histidine; L-isoleucine; Inosine; Isoniazid; potassium; D-lactate; L-lactate; Lactose; L-leucine; L-lysine; L-malate; Maltose; Maltohexaose; maltotriose; D-Mannose; D-Mannose 6-phosphate; methanol; D-Methionine; L-methionine; L-methionyl-L-alanine; L-methionine-R-sulfoxide; L-Methionine Sulfoxide; magnesium; Mn2+; D-Mannitol; Menaquinone 7; Menaquinone 8; Sodium; Nicotinate; Nicotinamide; Nitrosochloramphenicol; Ammonium; nickel; Nitrite; Nitrate; Nitrazepam, Benzalin, Neozepam; O2; Ornithine; Lead; Protoheme; hydrogenphosphate; Pimelate; (R)-Pantothenate; Diphosphate; L-proline; Putrescine; R406; R788 (Fostamatinib); D-ribose; Riboflavin; Salicin; D-glucitol; D-serine.
Boundary reactions, extracellular space, both ways: L-serine; Siroheme; sulfate; Spermidine; Succinate; Sucrose; Thiamin; Thymidine; trimethylamine; Trimethylamine N-oxide; Trehalose; uracil; Urea; Uridine; L-valine; Xanthine; Zinc.